Path2Models BMID000000141598: Fatty acid biosynthesis
Organism: Borrelia burgdorferi (strain ZS7)
1 reaction and 2 genes.
The model assigns no subsystems; reactions are grouped by the KEGG pathway of their KEGG reaction, so a group may be only a fragment of its pathway. Arrows are two-way because the pipeline did not curate directions.

1. Palmitate:CoA ligase (AMP-forming), EC 6.2.1.12, 6.2.1.3
   diphosphate(3-) + AMP + palmitoyl-CoA <-> palmitate + CoA + ATP  (intracellular)
   Genes: BbuZS7_0137 or BbuZS7_0606

Genes: BbuZS7_0137, BbuZS7_0606